# Cationic antimicrobial peptide (CAMP) resistance - Corynebacterium glutamicum AR1
KEGG pathway cgq01503
Organism: Corynebacterium glutamicum AR1 (Prokaryotes > Bacteria > Actinomycetota > Corynebacterium)
Genes are placed on KEGG's reference pathway by orthology. The organism may not use every step.
Only part of this genome's gene assignments is listed here.
Class: Human Diseases > Drug resistance: antimicrobial

[Genes]
- CGLAR1_14820: N-acetylmuramoyl-L-alanine amidase [K01448; EC 3.5.1.28]
- CGLAR1_00205: peptidylprolyl isomerase [K03767; EC 5.2.1.8]
